Pantothenate and CoA biosynthesis - Streptococcus pneumoniae OXC141 (serotype 3)
KEGG pathway snx00770
Organism: Streptococcus pneumoniae OXC141 (serotype 3) (Prokaryotes > Bacteria > Bacilli > Streptococcus)
The steps and any description are KEGG's general ones. This genome's genes are matched to them by orthology.
Class: Metabolism > Metabolism of cofactors and vitamins

Coenzyme A biosynthesis, pantothenate => CoA (module M00120, complete in this genome)
1) Pantothenate => D-4'-Phosphopantothenate. ATP + Pantothenate <=> ADP + D-4'-Phosphopantothenate (R03018, EC 2.7.1.33). Catalysed by type I pantothenate kinase: coaA (SPNOXC07510).
2) D-4'-Phosphopantothenate => (R)-4'-Phosphopantothenoyl-L-cysteine. CTP + D-4'-Phosphopantothenate + L-Cysteine <=> CMP + Diphosphate + (R)-4'-Phosphopantothenoyl-L-cysteine (R04231, EC 6.3.2.5). Catalysed by phosphopantothenate---cysteine ligase (CTP): dpfB (SPNOXC11000).
3) (R)-4'-Phosphopantothenoyl-L-cysteine => Pantetheine 4'-phosphate. (R)-4'-Phosphopantothenoyl-L-cysteine <=> Pantetheine 4'-phosphate + CO2 (R03269, EC 4.1.1.36). Catalysed by phosphopantothenoylcysteine decarboxylase: coaC (SPNOXC11010).
4) Pantetheine 4'-phosphate <=> Dephospho-CoA. ATP + Pantetheine 4'-phosphate <=> Diphosphate + Dephospho-CoA (R03035, EC 2.7.7.3). Catalysed by pantetheine-phosphate adenylyltransferase: coaD (SPNOXC17280).
5) Dephospho-CoA => CoA. ATP + Dephospho-CoA <=> ADP + CoA (R00130, EC 2.7.1.24). Catalysed by dephospho-CoA kinase: coaE (SPNOXC08730).

Further reactions
L-Valine <=> 3-Methyl-2-oxobutanoic acid. L-Valine + 2-Oxoglutarate <=> 3-Methyl-2-oxobutanoic acid + L-Glutamate (R01214, EC 2.6.1.42). Catalysed by branched-chain amino acid aminotransferase: SPNOXC07670, SPNOXC09580.
CoA + Apo-[acyl-carrier protein] => Acyl-carrier protein + Adenosine 3',5'-bisphosphate. CoA + Apo-[acyl-carrier protein] <=> Adenosine 3',5'-bisphosphate + Acyl-carrier protein (R01625, EC 2.7.8.7). Catalysed by holo-[acyl-carrier protein] synthase: acpS (SPNOXC14930).
Pyruvate => (S)-2-Acetolactate. (S)-2-Acetolactate + CO2 <=> 2 Pyruvate (R00226, EC 2.2.1.6). Catalysed by acetolactate synthase I/II/III large subunit: alsS (SPNOXC04300); acetolactate synthase I/III small subunit: ilvH (SPNOXC04310).
(S)-2-Acetolactate => (R)-2,3-Dihydroxy-3-methylbutanoate. (R)-2,3-Dihydroxy-3-methylbutanoate + NADP+ <=> (S)-2-Acetolactate + NADPH + H+ (R04439, EC 1.1.1.86). Catalysed by ketol-acid reductoisomerase: ilvC (SPNOXC04320).
(R)-2,3-Dihydroxy-3-methylbutanoate => 3-Methyl-2-oxobutanoic acid. (R)-2,3-Dihydroxy-3-methylbutanoate <=> 3-Methyl-2-oxobutanoic acid + H2O (R04441, EC 4.2.1.9). Catalysed by dihydroxy-acid dehydratase: ilvD (SPNOXC18780).
Pantetheine => Pantetheine 4'-phosphate. ATP + Pantetheine <=> ADP + Pantetheine 4'-phosphate (R02971, EC 2.7.1.33). Catalysed by type I pantothenate kinase: coaA.
N-((R)-Pantothenoyl)-L-cysteine => (R)-4'-Phosphopantothenoyl-L-cysteine. ATP + N-((R)-Pantothenoyl)-L-cysteine <=> ADP + (R)-4'-Phosphopantothenoyl-L-cysteine (R04391, EC 2.7.1.33). Catalysed by type I pantothenate kinase: coaA.

Modules complete in this genome
Valine/isoleucine biosynthesis, pyruvate => valine / 2-oxobutanoate => isoleucine (M00019)
Coenzyme A biosynthesis, pantothenate => CoA (M00120)
